One subsystem of Path2Models BMID000000141377, a genome-scale metabolic model of Streptococcus suis (strain 98HAH33): 6 reactions and 13 genes.
The model assigns no subsystems; reactions are grouped by the KEGG pathway of their KEGG reaction, so a group may be only a fragment of its pathway. Arrows are two-way because the pipeline did not curate directions.

1. UDP-N-acetylmuramoyl-L-alanine:D-glutamate ligase(ADP-forming), EC 6.3.2.9
   H(+) + ADP + phosphate + UDP-N-acetylmuramoyl-L-alanyl-D-glutamate(4-) <=> UDP-N-acetylmuramoyl-L-alaninate(3-) + ATP + D-glutamate  (intracellular)
   Genes: SSU98_0469 or MetaCyc_GI2E_519_MONOMER

2. glutamate racemase, EC 5.1.1.3
   L-glutamate <=> D-glutamate  (intracellular)
   Genes: SSU98_1718 or MetaCyc_GI2E_1774_MONOMER

3. UDP-N-acetylmuramate:L-alanine ligase (ADP-forming), EC 6.3.2.8
   H(+) + UDP-N-acetylmuramoyl-L-alaninate(3-) + ADP + phosphate <=> ATP + L-alanine zwitterion + UDP-N-acetyl-alpha-D-muramate  (intracellular)
   Genes: SSU98_1732 or MetaCyc_GI2E_1788_MONOMER

4. L-Glutamine amidohydrolase, EC 1.4.1.13, 1.4.7.1, 3.5.1.2, 3.5.1.38, 4.3.3.6, 6.3.5.4, 6.3.5.5
   H2O + L-glutamine zwitterion <=> NH4(+) + L-glutamate  (intracellular)
   Genes: SSU98_0163 or MetaCyc_GI2E_953_MONOMER or MetaCyc_GI2E_971_MONOMER or MetaCyc_GI2E_845_MONOMER or MetaCyc_GI2E_846_MONOMER

5. L-Glutamate:NADP+ oxidoreductase (deaminating), EC 1.4.1.13, 1.4.1.2, 1.4.1.3, 1.4.1.4
   H2O + NADP(+) + L-glutamate <=> H(+) + NH4(+) + 2-oxoglutarate + NADPH  (intracellular)
   Genes: SSU98_0248 or MetaCyc_GI2E_280_MONOMER

6. L-glutamate:NAD+ oxidoreductase (deaminating), EC 1.4.1.2, 1.4.1.3, 1.4.1.4
   H2O + NAD(+) + L-glutamate <=> H(+) + NADH(2-) + NH4(+) + 2-oxoglutarate  (intracellular)
   Genes: SSU98_0248

Genes: SSU98_0248, MetaCyc_GI2E_280_MONOMER, SSU98_1732, MetaCyc_GI2E_1788_MONOMER, SSU98_0469, MetaCyc_GI2E_519_MONOMER, SSU98_1718, MetaCyc_GI2E_1774_MONOMER, SSU98_0163, MetaCyc_GI2E_953_MONOMER, MetaCyc_GI2E_971_MONOMER, MetaCyc_GI2E_845_MONOMER, MetaCyc_GI2E_846_MONOMER

Subsystem: D-Glutamine and D-glutamate metabolism